# 2-Oxocarboxylic acid metabolism - Paracoccus sanguinis
KEGG pathway psan01210
Organism: Paracoccus sanguinis (Prokaryotes > Bacteria > Alphaproteobacteria > Paracoccus)
Genes are placed on KEGG's reference pathway by orthology. The organism may not use every step.
Class: Pathway map

2-Oxocarboxylic acids, also called 2-oxo acids and alpha-keto acids, are the most elementary set of metabolites that includes pyruvate (2-oxopropanoate), 2-oxobutanoate, oxaloacetate (2-oxosuccinate) and 2-oxoglutarate. This diagram illustrates the architecture of chain extension and modification reaction modules for 2-oxocarboxylic acids. The chain extension module RM001 is a tricarboxylic pathway where acetyl-CoA derived carbon is used to extend the chain length by one. The chain modification modules RM002 (including RM032) and RM033, together with a reductive amination step (RC00006 or RC00036), generate basic and branched-chain amino acids, respectively. The modification module RM030 is used in the biosynthesis of glucosinolates, a class of plant secondary metabolites, for conversion to oxime followed by addition of thio-glucose moiety. Furthermore, the chain extension from 2-oxoadipate to 2-oxosuberate is followed by coenzyme B biosynthesis in methonogenic archaea.

Valine/isoleucine biosynthesis, pyruvate => valine / 2-oxobutanoate => isoleucine (module M00019, complete in this genome):
Step 1: Pyruvate => (S)-2-Acetolactate. (S)-2-Acetolactate + CO2 <=> 2 Pyruvate (R00226, EC 2.2.1.6). Catalysed by acetolactate synthase I/II/III large subunit: HGN31_04870, HGN31_08830, HGN31_12795; acetolactate synthase I/III small subunit: ilvN (HGN31_12790).
Step 2: (S)-2-Acetolactate <=> 3-Hydroxy-3-methyl-2-oxobutanoic acid (R05071, EC 1.1.1.86). Catalysed by ketol-acid reductoisomerase: ilvC (HGN31_12275).
Step 3: 3-Hydroxy-3-methyl-2-oxobutanoic acid => (R)-2,3-Dihydroxy-3-methylbutanoate. (R)-2,3-Dihydroxy-3-methylbutanoate + NADP+ <=> 3-Hydroxy-3-methyl-2-oxobutanoic acid + NADPH + H+ (R04440, EC 1.1.1.86). Catalysed by ketol-acid reductoisomerase: ilvC.
Alternative to steps 2-3: (S)-2-Acetolactate => (R)-2,3-Dihydroxy-3-methylbutanoate. (R)-2,3-Dihydroxy-3-methylbutanoate + NADP+ <=> (S)-2-Acetolactate + NADPH + H+ (R04439, EC 1.1.1.86). Catalysed by ketol-acid reductoisomerase: ilvC.
Step 4: (R)-2,3-Dihydroxy-3-methylbutanoate => 3-Methyl-2-oxobutanoic acid. (R)-2,3-Dihydroxy-3-methylbutanoate <=> 3-Methyl-2-oxobutanoic acid + H2O (R04441, EC 4.2.1.9). Catalysed by dihydroxy-acid dehydratase: ilvD (HGN31_10985).
Step 5: 3-Methyl-2-oxobutanoic acid <=> L-Valine. L-Valine + 2-Oxoglutarate <=> 3-Methyl-2-oxobutanoic acid + L-Glutamate (R01214, EC 2.6.1.42). Catalysed by branched-chain amino acid aminotransferase: HGN31_05275.
Step 6: New starting compound: 2-Oxobutanoate => (S)-2-Aceto-2-hydroxybutanoate. Pyruvate + 2-Oxobutanoate <=> (S)-2-Aceto-2-hydroxybutanoate + CO2 (R08648, EC 2.2.1.6). Catalysed by acetolactate synthase I/II/III large subunit: HGN31_04870, HGN31_08830, HGN31_12795; acetolactate synthase I/III small subunit: ilvN.
Step 7: (S)-2-Aceto-2-hydroxybutanoate <=> (R)-3-Hydroxy-3-methyl-2-oxopentanoate (R05069, EC 1.1.1.86). Catalysed by ketol-acid reductoisomerase: ilvC.
Step 8: (R)-3-Hydroxy-3-methyl-2-oxopentanoate => (R)-2,3-Dihydroxy-3-methylpentanoate. (R)-2,3-Dihydroxy-3-methylpentanoate + NADP+ <=> (R)-3-Hydroxy-3-methyl-2-oxopentanoate + NADPH + H+ (R05068, EC 1.1.1.86). Catalysed by ketol-acid reductoisomerase: ilvC.
Step 9: (R)-2,3-Dihydroxy-3-methylpentanoate => (S)-3-Methyl-2-oxopentanoic acid. (R)-2,3-Dihydroxy-3-methylpentanoate <=> (S)-3-Methyl-2-oxopentanoic acid + H2O (R05070, EC 4.2.1.9). Catalysed by dihydroxy-acid dehydratase: ilvD.
Step 10: (S)-3-Methyl-2-oxopentanoic acid <=> L-Isoleucine. L-Isoleucine + 2-Oxoglutarate <=> (S)-3-Methyl-2-oxopentanoic acid + L-Glutamate (R02199, EC 2.6.1.42). Catalysed by branched-chain amino acid aminotransferase: HGN31_05275.

Citrate cycle, first carbon oxidation, oxaloacetate => 2-oxoglutarate (module M00010, complete in this genome):
Step 1: Oxaloacetate + Acetyl-CoA => Citrate. Citrate + CoA <=> Acetyl-CoA + H2O + Oxaloacetate (R00351, EC 2.3.3.1). Catalysed by citrate synthase: gltA (HGN31_01980).
Step 2: Citrate => Isocitrate. Citrate <=> cis-Aconitate + H2O (R01325, EC 4.2.1.3). Catalysed by aconitate hydratase: acnA (HGN31_00400). Then: Isocitrate <=> cis-Aconitate + H2O (R01900, EC 4.2.1.3). Catalysed by aconitate hydratase: acnA. Alternatively: Citrate <=> Isocitrate (R01324, EC 4.2.1.3). Catalysed by aconitate hydratase: acnA.
Step 3: Isocitrate => 2-Oxoglutarate. Isocitrate + NADP+ <=> Oxalosuccinate + NADPH + H+ (R01899, EC 1.1.1.42). Catalysed by isocitrate dehydrogenase: HGN31_07560. Then: Oxalosuccinate <=> 2-Oxoglutarate + CO2 (R00268, EC 1.1.1.42). Catalysed by isocitrate dehydrogenase: HGN31_07560. Alternatively: Isocitrate + NADP+ <=> 2-Oxoglutarate + CO2 + NADPH + H+ (R00267, EC 1.1.1.42). Catalysed by isocitrate dehydrogenase: HGN31_07560.

Ornithine biosynthesis, glutamate => ornithine (module M00028, complete in this genome):
Step 1: L-Glutamate => N-Acetyl-L-glutamate. Acetyl-CoA + L-Glutamate <=> CoA + N-Acetyl-L-glutamate (R00259, EC 2.3.1.1). Catalysed by glutamate N-acetyltransferase / amino-acid N-acetyltransferase: argJ (HGN31_10355).
Step 2: N-Acetyl-L-glutamate => N-Acetyl-L-glutamate 5-phosphate. ATP + N-Acetyl-L-glutamate <=> ADP + N-Acetyl-L-glutamate 5-phosphate (R02649, EC 2.7.2.8). Catalysed by acetylglutamate kinase: argB (HGN31_05260).
Step 3: N-Acetyl-L-glutamate 5-phosphate => N-Acetyl-L-glutamate 5-semialdehyde. N-Acetyl-L-glutamate 5-semialdehyde + Orthophosphate + NADP+ <=> N-Acetyl-L-glutamate 5-phosphate + NADPH + H+ (R03443, EC 1.2.1.38). Catalysed by N-acetyl-gamma-glutamyl-phosphate reductase: argC (HGN31_09980).
Step 4: N-Acetyl-L-glutamate 5-semialdehyde => N-Acetylornithine. N-Acetylornithine + 2-Oxoglutarate <=> N-Acetyl-L-glutamate 5-semialdehyde + L-Glutamate (R02283, EC 2.6.1.11). Catalysed by acetylornithine/N-succinyldiaminopimelate aminotransferase: HGN31_05060.
Step 5: N-Acetylornithine => L-Ornithine. N-Acetylornithine + L-Glutamate <=> L-Ornithine + N-Acetyl-L-glutamate (R02282, EC 2.3.1.35). Catalysed by glutamate N-acetyltransferase / amino-acid N-acetyltransferase: argJ.

Leucine biosynthesis, 2-oxoisovalerate => 2-oxoisocaproate (module M00432, complete in this genome):
Step 1: 3-Methyl-2-oxobutanoic acid + Acetyl-CoA => alpha-Isopropylmalate. alpha-Isopropylmalate + CoA <=> Acetyl-CoA + 3-Methyl-2-oxobutanoic acid + H2O (R01213, EC 2.3.3.13). Catalysed by 2-isopropylmalate synthase: HGN31_01490, HGN31_14235.
Step 2: alpha-Isopropylmalate => (2R,3S)-3-Isopropylmalate. alpha-Isopropylmalate <=> 2-Isopropylmaleate + H2O (R03968, EC 4.2.1.33). Catalysed by 3-isopropylmalate/(R)-2-methylmalate dehydratase large subunit: leuC (HGN31_04645); 3-isopropylmalate/(R)-2-methylmalate dehydratase small subunit: leuD (HGN31_04650). Then: (2R,3S)-3-Isopropylmalate <=> 2-Isopropylmaleate + H2O (R04001, EC 4.2.1.33). Catalysed by 3-isopropylmalate/(R)-2-methylmalate dehydratase large subunit: leuC; 3-isopropylmalate/(R)-2-methylmalate dehydratase small subunit: leuD.
Step 3: (2R,3S)-3-Isopropylmalate => 4-Methyl-2-oxopentanoate. (2R,3S)-3-Isopropylmalate + NAD+ <=> (2S)-2-Isopropyl-3-oxosuccinate + NADH + H+ (R04426, EC 1.1.1.85). Catalysed by 3-isopropylmalate dehydrogenase: leuB (HGN31_04670). Then: 4-Methyl-2-oxopentanoate + CO2 <=> (2S)-2-Isopropyl-3-oxosuccinate (R01652). Non-enzymatic.

Isoleucine biosynthesis, pyruvate => 2-oxobutanoate (module M00535, partly present):
Step 1: Pyruvate => (R)-2-Methylmalate. Reaction R07399. No gene is listed for this step.
Step 2: (R)-2-Methylmalate => 2-Methylmaleate. (R)-2-Methylmalate <=> 2-Methylmaleate + H2O (R03896, EC 4.2.1.35). Catalysed by 3-isopropylmalate/(R)-2-methylmalate dehydratase large subunit: leuC; 3-isopropylmalate/(R)-2-methylmalate dehydratase small subunit: leuD.
Step 3: 2-Methylmaleate => D-erythro-3-Methylmalate. 2-Methylmaleate + H2O <=> D-erythro-3-Methylmalate (R03898, EC 4.2.1.35). Catalysed by 3-isopropylmalate/(R)-2-methylmalate dehydratase large subunit: leuC; 3-isopropylmalate/(R)-2-methylmalate dehydratase small subunit: leuD.
Step 4: D-erythro-3-Methylmalate => 2-Oxobutanoate. 2-Oxobutanoate + CO2 + NADH + H+ <=> D-erythro-3-Methylmalate + NAD+ (R00994, EC 1.1.1.85). Catalysed by 3-isopropylmalate dehydrogenase: leuB.

Further reactions:
L-Aspartate => 4-Phospho-L-aspartate. ATP + L-Aspartate <=> ADP + 4-Phospho-L-aspartate (R00480, EC 2.7.2.4). Catalysed by aspartate kinase: HGN31_05205.
4-Phospho-L-aspartate => L-Aspartate 4-semialdehyde. L-Aspartate 4-semialdehyde + Orthophosphate + NADP+ <=> 4-Phospho-L-aspartate + NADPH + H+ (R02291, EC 1.2.1.11). Catalysed by aspartate-semialdehyde dehydrogenase: HGN31_07855.
Links 2-Oxoglutarate + L-Phenylalanine and L-Glutamate + Phenylpyruvate. L-Phenylalanine + 2-Oxoglutarate <=> Phenylpyruvate + L-Glutamate (R00694, EC 2.6.1.1). Catalysed by aspartate aminotransferase: HGN31_10170; aspartate aminotransferase: HGN31_08810.
Links 2-Oxoglutarate + L-Tyrosine and L-Glutamate + 3-(4-Hydroxyphenyl)pyruvate. L-Tyrosine + 2-Oxoglutarate <=> 3-(4-Hydroxyphenyl)pyruvate + L-Glutamate (R00734, EC 2.6.1.1). Catalysed by aspartate aminotransferase: HGN31_10170; aspartate aminotransferase: HGN31_08810.
2-Oxoglutarate => Succinyl-CoA. 2-Oxoglutarate + CoA + NAD+ <=> Succinyl-CoA + CO2 + NADH + H+ (R08549, EC 1.2.1.105). Catalysed by 2-oxoglutarate dehydrogenase E1 component: HGN31_04140; dihydrolipoyl dehydrogenase: lpdA (HGN31_04170), lpdA (HGN31_13335), lpdA (HGN31_15985); 2-oxoglutarate dehydrogenase E2 component (dihydrolipoamide succinyltransferase): odhB (HGN31_04145).
2-Oxoadipate => Glutaryl-CoA. 2-Oxoadipate + CoA + NAD+ <=> Glutaryl-CoA + CO2 + NADH + H+ (R01933, EC 1.2.1.-). Catalysed by dihydrolipoyl dehydrogenase: lpdA; 2-oxoglutarate dehydrogenase E2 component (dihydrolipoamide succinyltransferase): odhB.
Pyruvate => Acetyl-CoA. Pyruvate + CoA + NAD+ <=> Acetyl-CoA + CO2 + NADH + H+ (R00209, EC 1.2.1.104). Catalysed by pyruvate dehydrogenase E1 component subunit alpha: pdhA (HGN31_12130); pyruvate dehydrogenase E1 component subunit beta: HGN31_12125; dihydrolipoyl dehydrogenase: lpdA; pyruvate dehydrogenase E2 component (dihydrolipoyllysine-residue acetyltransferase): HGN31_12120, aceF (HGN31_15980).
3-Methyl-2-oxobutanoic acid => 2-Methylpropanoyl-CoA. 3-Methyl-2-oxobutanoic acid + CoA + NAD+ <=> 2-Methylpropanoyl-CoA + CO2 + NADH + H+ (R01210, EC 1.2.1.25). Catalysed by dihydrolipoyl dehydrogenase: lpdA.
2-Oxobutanoate <=> (S)-2-Aminobutanoate. (S)-2-Aminobutanoate + 2-Oxoglutarate <=> 2-Oxobutanoate + L-Glutamate (R10991, EC 2.6.1.42). Catalysed by branched-chain amino acid aminotransferase: HGN31_05275.
(S)-3-Methyl-2-oxopentanoic acid => (S)-2-Methylbutanoyl-CoA. (S)-3-Methyl-2-oxopentanoic acid + CoA + NAD+ <=> (S)-2-Methylbutanoyl-CoA + CO2 + NADH + H+ (R03171, EC 1.2.1.25). Catalysed by dihydrolipoyl dehydrogenase: lpdA.
Oxaloacetate <=> L-Aspartate. L-Aspartate + 2-Oxoglutarate <=> Oxaloacetate + L-Glutamate (R00355, EC 2.6.1.1). Catalysed by aspartate aminotransferase: HGN31_10170; aspartate aminotransferase: HGN31_08810.
alpha-Isopropylmalate => (2R,3S)-3-Isopropylmalate. (2R,3S)-3-Isopropylmalate <=> alpha-Isopropylmalate (R10170, EC 4.2.1.33). Catalysed by 3-isopropylmalate/(R)-2-methylmalate dehydratase large subunit: leuC; 3-isopropylmalate/(R)-2-methylmalate dehydratase small subunit: leuD.
(2R,3S)-3-Isopropylmalate => 4-Methyl-2-oxopentanoate. (2R,3S)-3-Isopropylmalate + NAD+ <=> 4-Methyl-2-oxopentanoate + CO2 + NADH + H+ (R10052, EC 1.1.1.85). Catalysed by 3-isopropylmalate dehydrogenase: leuB.
4-Methyl-2-oxopentanoate <=> L-Leucine. L-Leucine + 2-Oxoglutarate <=> 4-Methyl-2-oxopentanoate + L-Glutamate (R01090, EC 2.6.1.42). Catalysed by branched-chain amino acid aminotransferase: HGN31_05275.
4-Methyl-2-oxopentanoate => 3-Methylbutanoyl-CoA. 4-Methyl-2-oxopentanoate + CoA + NAD+ <=> 3-Methylbutanoyl-CoA + CO2 + NADH + H+ (R01651, EC 1.2.1.25). Catalysed by dihydrolipoyl dehydrogenase: lpdA.
L-Alanine <=> Pyruvate. L-Alanine + Glyoxylate <=> Pyruvate + Glycine (R00369, EC 2.6.1.44). Catalysed by alanine-glyoxylate transaminase / serine-glyoxylate transaminase / serine-pyruvate transaminase: HGN31_05375.
2-(2'-Methylthio)ethylmalic acid <=> 3-(2'-Methylthio)ethylmalic acid (R08620, EC 4.2.1.170). Catalysed by 3-isopropylmalate/(R)-2-methylmalate dehydratase large subunit: leuC.
Links 2-Oxo-5-methylthiopentanoic acid and Homomethionine. 2-Oxo-5-methylthiopentanoic acid + L-Amino acid <=> Homomethionine + 2-Oxo acid (R08622, EC 2.6.1.-). Catalysed by branched-chain amino acid aminotransferase: HGN31_05275.
2-(3'-Methylthio)propylmalic acid <=> 3-(3'-Methylthio)propylmalic acid (R08624, EC 4.2.1.170). Catalysed by 3-isopropylmalate/(R)-2-methylmalate dehydratase large subunit: leuC.
Links 2-Oxo-6-methylthiohexanoic acid and Dihomomethionine. 2-Oxo-6-methylthiohexanoic acid + L-Amino acid <=> Dihomomethionine + 2-Oxo acid (R08626, EC 2.6.1.-). Catalysed by branched-chain amino acid aminotransferase: HGN31_05275.
2-(4'-Methylthio)butylmalic acid <=> 3-(4'-Methylthio)butylmalic acid (R08628, EC 4.2.1.170). Catalysed by 3-isopropylmalate/(R)-2-methylmalate dehydratase large subunit: leuC.
2-(5'-Methylthio)pentylmalic acid <=> 3-(5'-Methylthio)pentylmalic acid (R08634, EC 4.2.1.170). Catalysed by 3-isopropylmalate/(R)-2-methylmalate dehydratase large subunit: leuC.
2-(6'-Methylthio)hexylmalic acid <=> 3-(6'-Methylthio)hexylmalic acid (R08641, EC 4.2.1.170). Catalysed by 3-isopropylmalate/(R)-2-methylmalate dehydratase large subunit: leuC.
2-(7'-Methylthio)heptylmalic acid <=> 3-(7'-Methylthio)heptylmalic acid (R08645, EC 4.2.1.170). Catalysed by 3-isopropylmalate/(R)-2-methylmalate dehydratase large subunit: leuC.

Modules complete in this genome:
Valine/isoleucine biosynthesis, pyruvate => valine / 2-oxobutanoate => isoleucine (M00019)
Ornithine biosynthesis, glutamate => ornithine (M00028)
Citrate cycle, first carbon oxidation, oxaloacetate => 2-oxoglutarate (M00010)
Citrate cycle, second carbon oxidation, 2-oxoglutarate => oxaloacetate (M00011)
Leucine biosynthesis, 2-oxoisovalerate => 2-oxoisocaproate (M00432)
Pyruvate oxidation, pyruvate => acetyl-CoA (M00307)

Related pathways:
Citrate cycle (TCA cycle); Arginine biosynthesis; Alanine, aspartate and glutamate metabolism; Glycine, serine and threonine metabolism; Cysteine and methionine metabolism; Valine, leucine and isoleucine biosynthesis; Lysine biosynthesis; Lysine degradation; Pyruvate metabolism; Propanoate metabolism; Methane metabolism
